One subsystem of Serratia_liquefaciens_S38_bc38_testmultiplegenomes (TheMEMOLab/SalmonMicrobialGenomeAtlas_SMGA), a genome-scale metabolic model of Serratia liquefaciens: 203 reactions and 378 genes (part 3 of 3).
The model file names no subsystems; reactions are grouped by the subsystem or pathway that their identifiers have in BiGG, VMH, KEGG or MetaCyc, so a group may be only a fragment of its pathway.

- ATP [cytosol] + H2O [cytosol] + Cob(I)alamin [extracellular space] → H+ [cytosol] + ADP [cytosol] + Phosphate [cytosol] + Cob(I)alamin [cytosol]. ABC 5 RXNcp (EC 3.6.3.33), encoded by (Serratia_liquefaciens_S38_bc38__testmultiplegenomes.RAST.CDS.3190 or Serratia_liquefaciens_S38_bc38__testmultiplegenomes.RAST.CDS.1736) or Serratia_liquefaciens_S38_bc38__testmultiplegenomes.RAST.CDS.2280 or Serratia_liquefaciens_S38_bc38__testmultiplegenomes.RAST.CDS.749 or Serratia_liquefaciens_S38_bc38__testmultiplegenomes.RAST.CDS.747.
- Choline [extracellular space] + H+ [extracellular space] ⇌ H+ [cytosol] + Choline [cytosol]. TRANS RXN 99cp, encoded by Serratia_liquefaciens_S38_bc38__testmultiplegenomes.RAST.CDS.1479 or Serratia_liquefaciens_S38_bc38__testmultiplegenomes.RAST.CDS.3899.
- H+ [extracellular space] + 2 Chloride [cytosol] → H+ [cytosol] + 2 Chloride [extracellular space]. Chlorideproton antiport, encoded by Serratia_liquefaciens_S38_bc38__testmultiplegenomes.RAST.CDS.2284.
- Chloride [cytosol] ⇌ Chloride [extracellular space]. chloride Cl 1 transport via diffusion extracellular to periplasm, encoded by Serratia_liquefaciens_S38_bc38__testmultiplegenomes.RAST.CDS.4460 or Serratia_liquefaciens_S38_bc38__testmultiplegenomes.RAST.CDS.4460.
- Co2+ [cytosol] ⇌ Co2+ [extracellular space]. cobalt Co plus 2 transport via diffusion extracellular to periplasm, encoded by Serratia_liquefaciens_S38_bc38__testmultiplegenomes.RAST.CDS.2846 or Serratia_liquefaciens_S38_bc38__testmultiplegenomes.RAST.CDS.324 or Serratia_liquefaciens_S38_bc38__testmultiplegenomes.RAST.CDS.261 or Serratia_liquefaciens_S38_bc38__testmultiplegenomes.RAST.CDS.1375.
- L-Carnitine [extracellular space] + H+ [extracellular space] ⇌ H+ [cytosol] + L-Carnitine [cytosol]. L carnitine outward transport H plus antiport, encoded by Serratia_liquefaciens_S38_bc38__testmultiplegenomes.RAST.CDS.3899.
- Cyanate [extracellular space] + H+ [extracellular space] ⇌ H+ [cytosol] + Cyanate [cytosol]. Cyanate transport via proton symport periplasm, encoded by Serratia_liquefaciens_S38_bc38__testmultiplegenomes.RAST.CDS.2926.
- Fe2+ [cytosol] ⇌ Fe2+ [extracellular space]. iron II transport via diffusion extracellular to periplasm, encoded by Serratia_liquefaciens_S38_bc38__testmultiplegenomes.RAST.CDS.5024 or Serratia_liquefaciens_S38_bc38__testmultiplegenomes.RAST.CDS.3315.
- H+ [extracellular space] + Enterochelin [cytosol] ⇌ H+ [cytosol] + Enterochelin [extracellular space]. enterochelin transport secretion, encoded by Serratia_liquefaciens_S38_bc38__testmultiplegenomes.RAST.CDS.4442.
- D-Galactonate [extracellular space] + H+ [extracellular space] ⇌ H+ [cytosol] + D-Galactonate [cytosol]. TRANS RXN 16cp, encoded by Serratia_liquefaciens_S38_bc38__testmultiplegenomes.RAST.CDS.3882 or Serratia_liquefaciens_S38_bc38__testmultiplegenomes.RAST.CDS.3874 or Serratia_liquefaciens_S38_bc38__testmultiplegenomes.RAST.CDS.2965.
- H2O [cytosol] + Ubiquinone-8 [extracellular space] + D-Glucose [cytosol] → H+ [cytosol] + Ubiquinol-8 [extracellular space] + D-Gluconate [cytosol]. Glucose dehydrogenase ubiquinone 8 as acceptor periplasm, encoded by Serratia_liquefaciens_S38_bc38__testmultiplegenomes.RAST.CDS.1373 or (Serratia_liquefaciens_S38_bc38__testmultiplegenomes.RAST.CDS.1879 or Serratia_liquefaciens_S38_bc38__testmultiplegenomes.RAST.CDS.4875).
- ATP [cytosol] + H2O [cytosol] + Reduced glutathione [extracellular space] → H+ [cytosol] + ADP [cytosol] + Phosphate [cytosol] + Reduced glutathione [cytosol]. RXN0 11cp (EC 7.4.2.i), encoded by Serratia_liquefaciens_S38_bc38__testmultiplegenomes.RAST.CDS.1445 or Serratia_liquefaciens_S38_bc38__testmultiplegenomes.RAST.CDS.1444 or Serratia_liquefaciens_S38_bc38__testmultiplegenomes.RAST.CDS.1447 or Serratia_liquefaciens_S38_bc38__testmultiplegenomes.RAST.CDS.1446.
- Hydrogen [cytosol] ⇌ Hydrogen [extracellular space]. hydrogen transport via diffusion extracellular to periplasm, encoded by unknown gene.
- ATP [cytosol] + H2O [cytosol] + Mercury charged 2 [cytosol] → H+ [cytosol] + ADP [cytosol] + Phosphate [cytosol] + Mercury charged 2 [extracellular space]. Mercury Hg plus 2 ABC transporter periplasm, encoded by Serratia_liquefaciens_S38_bc38__testmultiplegenomes.RAST.CDS.1928 or Serratia_liquefaciens_S38_bc38__testmultiplegenomes.RAST.CDS.268 or Serratia_liquefaciens_S38_bc38__testmultiplegenomes.RAST.CDS.2822 or Serratia_liquefaciens_S38_bc38__testmultiplegenomes.RAST.CDS.981.
- 2 H+ [cytosol] + Hydrogen [cytosol] + Ubiquinone-8 [cytosol] → 2 H+ [extracellular space] + Ubiquinol-8 [cytosol]. hydrogenase ubiquinone 8 2 protons periplasm (EC 1.18.99.1), encoded by Serratia_liquefaciens_S38_bc38__testmultiplegenomes.RAST.CDS.448 and Serratia_liquefaciens_S38_bc38__testmultiplegenomes.RAST.CDS.447 and Serratia_liquefaciens_S38_bc38__testmultiplegenomes.RAST.CDS.446 and Serratia_liquefaciens_S38_bc38__testmultiplegenomes.RAST.CDS.444 and Serratia_liquefaciens_S38_bc38__testmultiplegenomes.RAST.CDS.449 and (Serratia_liquefaciens_S38_bc38__testmultiplegenomes.RAST.CDS.1765 or Serratia_liquefaciens_S38_bc38__testmultiplegenomes.RAST.CDS.5085) and Serratia_liquefaciens_S38_bc38__testmultiplegenomes.RAST.CDS.445.
- H+ [extracellular space] + Lactose [extracellular space] ⇌ H+ [cytosol] + Lactose [cytosol]. TRANS RXN 24cp, encoded by Serratia_liquefaciens_S38_bc38__testmultiplegenomes.RAST.CDS.4872.
- ATP [cytosol] + H2O [cytosol] + Maltohexaose [extracellular space] → H+ [cytosol] + ADP [cytosol] + Phosphate [cytosol] + Maltohexaose [cytosol]. maltohexaose transport via ABC system periplasm, encoded by Serratia_liquefaciens_S38_bc38__testmultiplegenomes.RAST.CDS.3464 or (Serratia_liquefaciens_S38_bc38__testmultiplegenomes.RAST.CDS.3463 or Serratia_liquefaciens_S38_bc38__testmultiplegenomes.RAST.CDS.367).
- NMN [extracellular space] ⇌ NMN [cytosol]. NMN permease periplasm, encoded by Serratia_liquefaciens_S38_bc38__testmultiplegenomes.RAST.CDS.1752.
- H+ [extracellular space] + Phenylpropanoate [extracellular space] ⇌ H+ [cytosol] + Phenylpropanoate [cytosol]. 3 phenylpropionate transport via proton symport reversible periplasm, encoded by Serratia_liquefaciens_S38_bc38__testmultiplegenomes.RAST.CDS.4216.
- 2 H+ [extracellular space] + NADH [cytosol] + NADP+ [cytosol] → 2 H+ [cytosol] + NAD+ [cytosol] + NADPH [cytosol]. NADP transhydrogenase periplasm (EC 1.6.1.1), encoded by Serratia_liquefaciens_S38_bc38__testmultiplegenomes.RAST.CDS.294 or Serratia_liquefaciens_S38_bc38__testmultiplegenomes.RAST.CDS.295 or Serratia_liquefaciens_S38_bc38__testmultiplegenomes.RAST.CDS.294 or Serratia_liquefaciens_S38_bc38__testmultiplegenomes.RAST.CDS.3186.
- L-Cysteine [extracellular space] + H+ [extracellular space] ⇌ H+ [cytosol] + L-Cysteine [cytosol]. TRANS RXNBWI 115637cemaizeexpCYS, encoded by unknown gene.
- Biotin [extracellular space] + H+ [extracellular space] ⇌ H+ [cytosol] + Biotin [cytosol]. Biotin uptake, encoded by unknown gene.
- S-Adenosyl-L-methionine [extracellular space] + H+ [extracellular space] ⇌ H+ [cytosol] + S-Adenosyl-L-methionine [cytosol]. S adenosylmethionine permease SAM3, encoded by unknown gene.
- 4.5 H+ [cytosol] + NADH [cytosol] + Ubiquinone-8 [cytosol] → 3.5 H+ [extracellular space] + NAD+ [cytosol] + Ubiquinol-8 [cytosol]. NADH dehydrogenase ubiquinone 8 35 protons (EC 1.6.5.3), encoded by Serratia_liquefaciens_S38_bc38__testmultiplegenomes.RAST.CDS.4564 and Serratia_liquefaciens_S38_bc38__testmultiplegenomes.RAST.CDS.4574 and Serratia_liquefaciens_S38_bc38__testmultiplegenomes.RAST.CDS.4566 and Serratia_liquefaciens_S38_bc38__testmultiplegenomes.RAST.CDS.4567 and Serratia_liquefaciens_S38_bc38__testmultiplegenomes.RAST.CDS.4576 and Serratia_liquefaciens_S38_bc38__testmultiplegenomes.RAST.CDS.4571 and Serratia_liquefaciens_S38_bc38__testmultiplegenomes.RAST.CDS.4572 and Serratia_liquefaciens_S38_bc38__testmultiplegenomes.RAST.CDS.4569 and Serratia_liquefaciens_S38_bc38__testmultiplegenomes.RAST.CDS.4575 and Serratia_liquefaciens_S38_bc38__testmultiplegenomes.RAST.CDS.4565 and Serratia_liquefaciens_S38_bc38__testmultiplegenomes.RAST.CDS.4568 and Serratia_liquefaciens_S38_bc38__testmultiplegenomes.RAST.CDS.4573 and Serratia_liquefaciens_S38_bc38__testmultiplegenomes.RAST.CDS.4566 and Serratia_liquefaciens_S38_bc38__testmultiplegenomes.RAST.CDS.4570.
- L-Aspartate [extracellular space] + 3 H+ [extracellular space] → 3 H+ [cytosol] + L-Aspartate [cytosol]. L asparate transport via proton symport 3 H, encoded by Serratia_liquefaciens_S38_bc38__testmultiplegenomes.RAST.CDS.2210 or Serratia_liquefaciens_S38_bc38__testmultiplegenomes.RAST.CDS.2704.
- H+ [extracellular space] + Octadecanoate (n-C18:0) [extracellular space] ⇌ H+ [cytosol] + Octadecanoate (n-C18:0) [cytosol]. Octadecanoate transport via proton symport, encoded by Serratia_liquefaciens_S38_bc38__testmultiplegenomes.RAST.CDS.4491.
- H+ [extracellular space] + Hexadecanoate (n-C16:0) [extracellular space] ⇌ H+ [cytosol] + Hexadecanoate (n-C16:0) [cytosol]. Hexadecanoate transport via proton symport, encoded by Serratia_liquefaciens_S38_bc38__testmultiplegenomes.RAST.CDS.4491.
- H+ [extracellular space] + Tetradecanoate (n-C14:0) [extracellular space] ⇌ H+ [cytosol] + Tetradecanoate (n-C14:0) [cytosol]. Tetradecanoate transport via proton symport, encoded by Serratia_liquefaciens_S38_bc38__testmultiplegenomes.RAST.CDS.4491.
- ATP [cytosol] + H2O [cytosol] + Pb [cytosol] → H+ [cytosol] + ADP [cytosol] + Phosphate [cytosol] + Pb [extracellular space]. Lead Pb plus 2 ABC transporter, encoded by Serratia_liquefaciens_S38_bc38__testmultiplegenomes.RAST.CDS.2822 or Serratia_liquefaciens_S38_bc38__testmultiplegenomes.RAST.CDS.981 or Serratia_liquefaciens_S38_bc38__testmultiplegenomes.RAST.CDS.1928 or Serratia_liquefaciens_S38_bc38__testmultiplegenomes.RAST.CDS.268.
- ATP [cytosol] + H2O [cytosol] + L Cystine [extracellular space] ⇌ H+ [cytosol] + ADP [cytosol] + Phosphate [cytosol] + L Cystine [cytosol]. L cystine transport via ABC system (EC 3.A.1.3.-), encoded by Serratia_liquefaciens_S38_bc38__testmultiplegenomes.RAST.CDS.5018 or Serratia_liquefaciens_S38_bc38__testmultiplegenomes.RAST.CDS.5017 or Serratia_liquefaciens_S38_bc38__testmultiplegenomes.RAST.CDS.5019.
- Methane [extracellular space] ⇌ Methane [cytosol]. Methane Transport, encoded by unknown gene.
- Methanol [extracellular space] ⇌ Methanol [cytosol]. Methanol diffusion, encoded by unknown gene.
- H+ [cytosol] + Diphosphate [cytosol] → H+ [extracellular space] + Diphosphate [extracellular space]. phosphate ABC transporter permease protein, encoded by Serratia_liquefaciens_S38_bc38__testmultiplegenomes.RAST.CDS.323 or Serratia_liquefaciens_S38_bc38__testmultiplegenomes.RAST.CDS.3245.
- Pyridoxal [extracellular space] ⇌ Pyridoxal [cytosol]. Pyridoxal transport, encoded by unknown gene.
- ATP [cytosol] + H2O [cytosol] + glycys [extracellular space] → H+ [cytosol] + ADP [cytosol] + Phosphate [cytosol] + glycys [cytosol]. Gly Cys ABC transporters (EC 3.A.1.5.-), encoded by (Serratia_liquefaciens_S38_bc38__testmultiplegenomes.RAST.CDS.165 or Serratia_liquefaciens_S38_bc38__testmultiplegenomes.RAST.CDS.5090) or (Serratia_liquefaciens_S38_bc38__testmultiplegenomes.RAST.CDS.5091 or Serratia_liquefaciens_S38_bc38__testmultiplegenomes.RAST.CDS.166).
- ATP [cytosol] + H2O [cytosol] + ppn [extracellular space] → H+ [cytosol] + ADP [cytosol] + Phosphate [cytosol] + ppn [cytosol]. phosphonate transporting ATPase (EC 3.6.3.28, 7.3.2.2), encoded by Serratia_liquefaciens_S38_bc38__testmultiplegenomes.RAST.CDS.1606 or Serratia_liquefaciens_S38_bc38__testmultiplegenomes.RAST.CDS.1609 or Serratia_liquefaciens_S38_bc38__testmultiplegenomes.RAST.CDS.1608 or Serratia_liquefaciens_S38_bc38__testmultiplegenomes.RAST.CDS.1607.
- ATP [cytosol] + H2O [cytosol] + L-Glutamate [extracellular space] → H+ [cytosol] + ADP [cytosol] + Phosphate [cytosol] + L-Glutamate [cytosol]. ATP phosphohydrolase polar amino acid importing (EC 3.6.3.21), encoded by Serratia_liquefaciens_S38_bc38__testmultiplegenomes.RAST.CDS.1824 or Serratia_liquefaciens_S38_bc38__testmultiplegenomes.RAST.CDS.1822 or Serratia_liquefaciens_S38_bc38__testmultiplegenomes.RAST.CDS.1823 or Serratia_liquefaciens_S38_bc38__testmultiplegenomes.RAST.CDS.1821.
- H+ [cytosol] + L-Glutamate [cytosol] → L-Glutamate [extracellular space] + H+ [extracellular space]. TRANS RXNBWI 115637cemaizeexpGLT, encoded by Serratia_liquefaciens_S38_bc38__testmultiplegenomes.RAST.CDS.2722 or Serratia_liquefaciens_S38_bc38__testmultiplegenomes.RAST.CDS.2722.
- L-Glutamate [extracellular space] + Sodium [extracellular space] ⇌ L-Glutamate [cytosol] + Sodium [cytosol]. Na plus glutamate symport, encoded by Serratia_liquefaciens_S38_bc38__testmultiplegenomes.RAST.CDS.3079.
- ATP [cytosol] + H2O [cytosol] + L-Lysine [extracellular space] → H+ [cytosol] + ADP [cytosol] + Phosphate [cytosol] + L-Lysine [cytosol]. ATP phosphohydrolase polar amino acid importing (EC 3.6.3.21), encoded by (Serratia_liquefaciens_S38_bc38__testmultiplegenomes.RAST.CDS.501 or Serratia_liquefaciens_S38_bc38__testmultiplegenomes.RAST.CDS.4545) or (Serratia_liquefaciens_S38_bc38__testmultiplegenomes.RAST.CDS.4544 or Serratia_liquefaciens_S38_bc38__testmultiplegenomes.RAST.CDS.502) or Serratia_liquefaciens_S38_bc38__testmultiplegenomes.RAST.CDS.4547 or (Serratia_liquefaciens_S38_bc38__testmultiplegenomes.RAST.CDS.500 or Serratia_liquefaciens_S38_bc38__testmultiplegenomes.RAST.CDS.4546).
- H+ [extracellular space] + L-Lysine [cytosol] → H+ [cytosol] + L-Lysine [extracellular space]. L lysine transport out via proton antiport reversible, encoded by Serratia_liquefaciens_S38_bc38__testmultiplegenomes.RAST.CDS.3368 or Serratia_liquefaciens_S38_bc38__testmultiplegenomes.RAST.CDS.2493 or Serratia_liquefaciens_S38_bc38__testmultiplegenomes.RAST.CDS.4346 or Serratia_liquefaciens_S38_bc38__testmultiplegenomes.RAST.CDS.1541 or Serratia_liquefaciens_S38_bc38__testmultiplegenomes.RAST.CDS.2956 or Serratia_liquefaciens_S38_bc38__testmultiplegenomes.RAST.CDS.1638.
- H+ [extracellular space] + L-Lysine [extracellular space] + 1,5-Diaminopentane [cytosol] ⇌ H+ [cytosol] + 1,5-Diaminopentane [extracellular space] + L-Lysine [cytosol]. LysineCadaverine antiporter periplasm, encoded by Serratia_liquefaciens_S38_bc38__testmultiplegenomes.RAST.CDS.4090.
- H+ [extracellular space] + L-Lysine [extracellular space] ⇌ H+ [cytosol] + L-Lysine [cytosol]. TRANS RXN 58cp, encoded by Serratia_liquefaciens_S38_bc38__testmultiplegenomes.RAST.CDS.4661.
- ATP [cytosol] + H2O [cytosol] + L-Leucine [extracellular space] → H+ [cytosol] + ADP [cytosol] + Phosphate [cytosol] + L-Leucine [cytosol]. nonpolar amino acid transporting ATPase (EC 3.6.3.22), encoded by Serratia_liquefaciens_S38_bc38__testmultiplegenomes.RAST.CDS.2796 or Serratia_liquefaciens_S38_bc38__testmultiplegenomes.RAST.CDS.2795 or Serratia_liquefaciens_S38_bc38__testmultiplegenomes.RAST.CDS.2798 or Serratia_liquefaciens_S38_bc38__testmultiplegenomes.RAST.CDS.3076 or Serratia_liquefaciens_S38_bc38__testmultiplegenomes.RAST.CDS.2799 or Serratia_liquefaciens_S38_bc38__testmultiplegenomes.RAST.CDS.330 or Serratia_liquefaciens_S38_bc38__testmultiplegenomes.RAST.CDS.331 or Serratia_liquefaciens_S38_bc38__testmultiplegenomes.RAST.CDS.2797 or Serratia_liquefaciens_S38_bc38__testmultiplegenomes.RAST.CDS.2794.
- H+ [extracellular space] + L-Leucine [cytosol] ⇌ H+ [cytosol] + L-Leucine [extracellular space]. L leucine transport in via proton antiport vacuolar, encoded by Serratia_liquefaciens_S38_bc38__testmultiplegenomes.RAST.CDS.3705.
- H+ [extracellular space] + L-Leucine [extracellular space] → H+ [cytosol] + L-Leucine [cytosol]. TRANS RXNBWI 115637cemaizeexpLEU, encoded by unknown gene.
- ATP [cytosol] + H2O [cytosol] + L-Proline [extracellular space] → H+ [cytosol] + ADP [cytosol] + Phosphate [cytosol] + L-Proline [cytosol]. nonpolar amino acid transporting ATPase (EC 3.6.3.22), encoded by Serratia_liquefaciens_S38_bc38__testmultiplegenomes.RAST.CDS.4126 or Serratia_liquefaciens_S38_bc38__testmultiplegenomes.RAST.CDS.4125 or Serratia_liquefaciens_S38_bc38__testmultiplegenomes.RAST.CDS.2263 or Serratia_liquefaciens_S38_bc38__testmultiplegenomes.RAST.CDS.2264 or (Serratia_liquefaciens_S38_bc38__testmultiplegenomes.RAST.CDS.4124 or Serratia_liquefaciens_S38_bc38__testmultiplegenomes.RAST.CDS.4123) or Serratia_liquefaciens_S38_bc38__testmultiplegenomes.RAST.CDS.2265.
- Sodium [extracellular space] + L-Proline [extracellular space] ⇌ L-Proline [cytosol] + Sodium [cytosol]. Na plus Proline L symporter, encoded by Serratia_liquefaciens_S38_bc38__testmultiplegenomes.RAST.CDS.5023.
- H+ [cytosol] + L-Proline [cytosol] → H+ [extracellular space] + L-Proline [extracellular space]. TRANS RXNBWI 115637cemaizeexpPRO, encoded by (Serratia_liquefaciens_S38_bc38__testmultiplegenomes.RAST.CDS.3468 or Serratia_liquefaciens_S38_bc38__testmultiplegenomes.RAST.CDS.1100 or Serratia_liquefaciens_S38_bc38__testmultiplegenomes.RAST.CDS.2379) or Serratia_liquefaciens_S38_bc38__testmultiplegenomes.RAST.CDS.2036.
- L-Proline [cytosol] → L-Proline [extracellular space]. L proline transport via diffusion extracellular to periplasm, encoded by Serratia_liquefaciens_S38_bc38__testmultiplegenomes.RAST.CDS.1100 or Serratia_liquefaciens_S38_bc38__testmultiplegenomes.RAST.CDS.3468 or Serratia_liquefaciens_S38_bc38__testmultiplegenomes.RAST.CDS.2379.
- ATP [cytosol] + H2O [cytosol] + L-Valine [extracellular space] → H+ [cytosol] + ADP [cytosol] + Phosphate [cytosol] + L-Valine [cytosol]. nonpolar amino acid transporting ATPase (EC 3.6.3.22), encoded by Serratia_liquefaciens_S38_bc38__testmultiplegenomes.RAST.CDS.2796 or Serratia_liquefaciens_S38_bc38__testmultiplegenomes.RAST.CDS.2795 or Serratia_liquefaciens_S38_bc38__testmultiplegenomes.RAST.CDS.2798 or Serratia_liquefaciens_S38_bc38__testmultiplegenomes.RAST.CDS.2797 or Serratia_liquefaciens_S38_bc38__testmultiplegenomes.RAST.CDS.3076 or Serratia_liquefaciens_S38_bc38__testmultiplegenomes.RAST.CDS.2794.
- H+ [extracellular space] + L-Valine [cytosol] ⇌ H+ [cytosol] + L-Valine [extracellular space]. L valine proton antiport, encoded by Serratia_liquefaciens_S38_bc38__testmultiplegenomes.RAST.CDS.3705.
- H+ [extracellular space] + L-Valine [extracellular space] → H+ [cytosol] + L-Valine [cytosol]. TRANS RXNBWI 115637cemaizeexpVAL, encoded by unknown gene.
- ATP [cytosol] + H2O [cytosol] + Spermidine [extracellular space] → H+ [cytosol] + ADP [cytosol] + Phosphate [cytosol] + Spermidine [cytosol]. spermidine transport via ABC system (EC 3.6.3.31), encoded by Serratia_liquefaciens_S38_bc38__testmultiplegenomes.RAST.CDS.1347 and Serratia_liquefaciens_S38_bc38__testmultiplegenomes.RAST.CDS.1345 and Serratia_liquefaciens_S38_bc38__testmultiplegenomes.RAST.CDS.1346.
- H+ [extracellular space] + Spermidine [cytosol] ⇌ H+ [cytosol] + Spermidine [extracellular space]. spermidine transport in via proton antiport, encoded by Serratia_liquefaciens_S38_bc38__testmultiplegenomes.RAST.CDS.90 or Serratia_liquefaciens_S38_bc38__testmultiplegenomes.RAST.CDS.91.
- ATP [cytosol] + H2O [cytosol] + L-Isoleucine [extracellular space] → H+ [cytosol] + ADP [cytosol] + Phosphate [cytosol] + L-Isoleucine [cytosol]. nonpolar amino acid transporting ATPase (EC 3.6.3.22), encoded by Serratia_liquefaciens_S38_bc38__testmultiplegenomes.RAST.CDS.2796 or Serratia_liquefaciens_S38_bc38__testmultiplegenomes.RAST.CDS.2795 or Serratia_liquefaciens_S38_bc38__testmultiplegenomes.RAST.CDS.2798 or Serratia_liquefaciens_S38_bc38__testmultiplegenomes.RAST.CDS.2797 or Serratia_liquefaciens_S38_bc38__testmultiplegenomes.RAST.CDS.3076 or Serratia_liquefaciens_S38_bc38__testmultiplegenomes.RAST.CDS.2794.
- H+ [extracellular space] + L-Isoleucine [cytosol] ⇌ H+ [cytosol] + L-Isoleucine [extracellular space]. L isoleucine transport in via proton antiport vacuolar, encoded by Serratia_liquefaciens_S38_bc38__testmultiplegenomes.RAST.CDS.3705.
- H+ [extracellular space] + L-Isoleucine [extracellular space] → H+ [cytosol] + L-Isoleucine [cytosol]. TRANS RXNBWI 115637cemaizeexpILE, encoded by unknown gene.
- L-Malate [extracellular space] + Sodium [extracellular space] ⇌ L-Malate [cytosol] + Sodium [cytosol]. Na plus malate symporter, encoded by Serratia_liquefaciens_S38_bc38__testmultiplegenomes.RAST.CDS.2326.
- H+ [cytosol] + L-Malate [cytosol] → H+ [extracellular space] + L-Malate [extracellular space]. Maltose permease MAL31 (EC 2.A.56.-.-), encoded by (Serratia_liquefaciens_S38_bc38__testmultiplegenomes.RAST.CDS.809 or Serratia_liquefaciens_S38_bc38__testmultiplegenomes.RAST.CDS.4129) or Serratia_liquefaciens_S38_bc38__testmultiplegenomes.RAST.CDS.2210 or Serratia_liquefaciens_S38_bc38__testmultiplegenomes.RAST.CDS.2326 or Serratia_liquefaciens_S38_bc38__testmultiplegenomes.RAST.CDS.2704.
- ATP [cytosol] + H2O [cytosol] + L-Methionine [extracellular space] → H+ [cytosol] + ADP [cytosol] + Phosphate [cytosol] + L-Methionine [cytosol]. nonpolar amino acid transporting ATPase (EC 3.6.3.22), encoded by ((Serratia_liquefaciens_S38_bc38__testmultiplegenomes.RAST.CDS.4104 or Serratia_liquefaciens_S38_bc38__testmultiplegenomes.RAST.CDS.1624) and (Serratia_liquefaciens_S38_bc38__testmultiplegenomes.RAST.CDS.931 or Serratia_liquefaciens_S38_bc38__testmultiplegenomes.RAST.CDS.4103 or Serratia_liquefaciens_S38_bc38__testmultiplegenomes.RAST.CDS.1625)) or (Serratia_liquefaciens_S38_bc38__testmultiplegenomes.RAST.CDS.1623 or Serratia_liquefaciens_S38_bc38__testmultiplegenomes.RAST.CDS.4105).
- H+ [extracellular space] + L-Methionine [cytosol] ⇌ H+ [cytosol] + L-Methionine [extracellular space]. L methionine transport out via proton antiport, encoded by Serratia_liquefaciens_S38_bc38__testmultiplegenomes.RAST.CDS.3705.
- H+ [extracellular space] + L-Methionine [extracellular space] → H+ [cytosol] + L-Methionine [cytosol]. TRANS RXNBWI 115637cemaizeexpMET, encoded by unknown gene.
- H+ [cytosol] + pnto_R [cytosol] → H+ [extracellular space] + pnto_R [extracellular space]. Pantothenate reversible transport via proton symport, encoded by unknown gene.
- Sodium [extracellular space] + pnto_R [extracellular space] ⇌ pnto_R [cytosol] + Sodium [cytosol]. TRANS RXN 117cp, encoded by Serratia_liquefaciens_S38_bc38__testmultiplegenomes.RAST.CDS.3515.
- ATP [cytosol] + H2O [cytosol] + Copper [cytosol] → H+ [cytosol] + ADP [cytosol] + Phosphate [cytosol] + Copper [extracellular space]. Copper transporting ATPase (EC 3.6.3.-, 3.6.3.4, 3.A.3.-.-), encoded by Serratia_liquefaciens_S38_bc38__testmultiplegenomes.RAST.CDS.2822 or Serratia_liquefaciens_S38_bc38__testmultiplegenomes.RAST.CDS.981 or Serratia_liquefaciens_S38_bc38__testmultiplegenomes.RAST.CDS.1928 or Serratia_liquefaciens_S38_bc38__testmultiplegenomes.RAST.CDS.268.
- ATP [cytosol] + H2O [cytosol] + Copper [extracellular space] → H+ [cytosol] + ADP [cytosol] + Phosphate [cytosol] + Copper [cytosol]. Copper transport via ABC system, encoded by Serratia_liquefaciens_S38_bc38__testmultiplegenomes.RAST.CDS.268 or Serratia_liquefaciens_S38_bc38__testmultiplegenomes.RAST.CDS.1928 or Serratia_liquefaciens_S38_bc38__testmultiplegenomes.RAST.CDS.2822 or Serratia_liquefaciens_S38_bc38__testmultiplegenomes.RAST.CDS.981.
- Formate [extracellular space] + H+ [extracellular space] ⇌ H+ [cytosol] + Formate [cytosol]. formate transport in via proton symport, encoded by Serratia_liquefaciens_S38_bc38__testmultiplegenomes.RAST.CDS.1296 or Serratia_liquefaciens_S38_bc38__testmultiplegenomes.RAST.CDS.4450.
- 3 H+ [cytosol] + Formate [cytosol] + Ubiquinone-8 [cytosol] → 2 H+ [extracellular space] + CO2 [cytosol] + Ubiquinol-8 [cytosol]. formate dehydrogenase quinone 8 2 protons (EC 1.2.2.1), encoded by Serratia_liquefaciens_S38_bc38__testmultiplegenomes.RAST.CDS.2945 and Serratia_liquefaciens_S38_bc38__testmultiplegenomes.RAST.CDS.2946 and Serratia_liquefaciens_S38_bc38__testmultiplegenomes.RAST.CDS.453 and (Serratia_liquefaciens_S38_bc38__testmultiplegenomes.RAST.CDS.2947 or Serratia_liquefaciens_S38_bc38__testmultiplegenomes.RAST.CDS.2948).
- Oxalate [extracellular space] + Formate [cytosol] ⇌ Formate [extracellular space] + Oxalate [cytosol]. TRANS RXN 213ce, encoded by Serratia_liquefaciens_S38_bc38__testmultiplegenomes.RAST.CDS.4462.
- Magnesium [cytosol] ⇌ Magnesium [extracellular space]. TRANS RXN 141ce (EC 1.A.35.-.-), encoded by Serratia_liquefaciens_S38_bc38__testmultiplegenomes.RAST.CDS.1375 or Serratia_liquefaciens_S38_bc38__testmultiplegenomes.RAST.CDS.261 or Serratia_liquefaciens_S38_bc38__testmultiplegenomes.RAST.CDS.324 or Serratia_liquefaciens_S38_bc38__testmultiplegenomes.RAST.CDS.2846.
- ATP [cytosol] + H2O [cytosol] + Magnesium [extracellular space] → H+ [cytosol] + ADP [cytosol] + Phosphate [cytosol] + Magnesium [cytosol]. Mg2 plus importing ATPase (EC 3.6.3.2, 7.2.2.m), encoded by unknown gene.
- 4-Hydroxybenzoate [extracellular space] + H+ [extracellular space] ⇌ H+ [cytosol] + 4-Hydroxybenzoate [cytosol]. 4 Hydroxybenzoate transport via proton symport, encoded by Serratia_liquefaciens_S38_bc38__testmultiplegenomes.RAST.CDS.3907 or Serratia_liquefaciens_S38_bc38__testmultiplegenomes.RAST.CDS.1863 or Serratia_liquefaciens_S38_bc38__testmultiplegenomes.RAST.CDS.4257 or Serratia_liquefaciens_S38_bc38__testmultiplegenomes.RAST.CDS.4046 or Serratia_liquefaciens_S38_bc38__testmultiplegenomes.RAST.CDS.2259.
- H+ [extracellular space] + 4-Hydroxybenzoate [cytosol] → H+ [cytosol] + 4-Hydroxybenzoate [extracellular space]. Transport of 4 hydroxybenzoate, encoded by Serratia_liquefaciens_S38_bc38__testmultiplegenomes.RAST.CDS.3542 or Serratia_liquefaciens_S38_bc38__testmultiplegenomes.RAST.CDS.3543.

Subsystem: Transport